One subsystem of lane821s003035_bin.1.p (franciscozorrilla/soil_auxo), a genome-scale metabolic model of an organism or community that the file does not name: 8 reactions and 7 genes.
The model file names no subsystems; reactions are grouped by the subsystem or pathway that their identifiers have in BiGG, VMH, KEGG or MetaCyc, so a group may be only a fragment of its pathway.

1. Aminoacetone:oxygen oxidoreductase(deaminating)(flavin-containing), EC 1.4.3.21, 1.4.3.4, 1.4.3.6
   Aminoacetone + H2O + O2 => Hydrogen peroxide + Methylglyoxal + Ammonium  (cytosol)

2. Aldose reductase (methylglyoxal), EC 1.1.1.-
   H+ + Methylglyoxal + NADPH => Acetol cytosol + NADP+  (cytosol)
   Genes: NODE_3_length_846131_cov_785_661215_365 or NODE_6_length_257854_cov_816_621630_146

3. D-Lactaldehyde:NAD+ 1-oxidoreductase, EC 1.1.1.78, 1.1.1.79
   H+ + Methylglyoxal + NADH => D-Lactaldehyde + NAD+  (cytosol)
   Genes: NODE_10_length_64715_cov_2005_640382_25

4. Lacaldehyde reductase (R-propane-1,2-diol forming), EC 1.1.1.77
   H+ + D-Lactaldehyde + NADH <=> (R)-Propane-1,2-diol + NAD+  (cytosol)

5. L-Lactaldehyde:NADP+ 1-oxidoreductase, EC 1.1.1.283, 1.2.1.49
   H+ + Methylglyoxal + NADPH => L-Lactaldehyde + NADP+  (cytosol)
   Genes: NODE_9_length_121023_cov_780_140683_22

6. Lactoylglutathione lyase, EC 4.4.1.5
   Reduced glutathione + Methylglyoxal => (R)-S-Lactoylglutathione  (cytosol)
   Genes: NODE_9_length_121023_cov_780_140683_28

7. Hydroxyacylglutathione hydrolase, EC 3.1.2.6
   H2O + (R)-S-Lactoylglutathione => Reduced glutathione + H+ + D-Lactate  (cytosol)
   Genes: NODE_1_length_1547047_cov_986_860280_606

8. Methylglyoxal synthase, EC 4.2.3.3
   Dihydroxyacetone phosphate => Methylglyoxal + Phosphate  (cytosol)
   Genes: NODE_2_length_1068997_cov_945_179723_758 (can also be spontaneous)

Genes: NODE_3_length_846131_cov_785_661215_365, NODE_6_length_257854_cov_816_621630_146, NODE_1_length_1547047_cov_986_860280_606, NODE_10_length_64715_cov_2005_640382_25, NODE_9_length_121023_cov_780_140683_22, NODE_9_length_121023_cov_780_140683_28, NODE_2_length_1068997_cov_945_179723_758

Subsystem: Methylglyoxal Metabolism